Path2Models BMID000000142162: Citrate cycle (TCA cycle)
Organism: Natronomonas moolapensis (strain DSM 18674 / JCM 14361 / 8.8.11)
25 reactions and 26 genes.
The model assigns no subsystems; reactions are grouped by the KEGG pathway of their KEGG reaction, so a group may be only a fragment of its pathway. Arrows are two-way because the pipeline did not curate directions.

reaction | equation | compartment | EC | gene rule | PMID
MNXR5404_i: oxalosuccinate carboxy-lyase (2-oxoglutarate-forming) | H(+) + oxalatosuccinate(3-) <=> CO(2) + 2-oxoglutarate | intracellular | 1.1.1.41, 1.1.1.42, 4.1.1.- | icd [Nmlp_2982] | -
MNXR3972_i: 2-oxoglutarate:ferredoxin oxidoreductase (decarboxylating) | 2 H(+) + CO(2) + 2 reduced ferredoxin + succinyl-CoA(5-) <=> CoA + 2 oxidized ferredoxin + 2-oxoglutarate | intracellular | 1.2.7.3 | NMLP_RS09975 [Nmlp_3098] or NMLP_RS10740 [Nmlp_3264] or NMLP_RS10745 [Nmlp_3265] or NMLP_RS11840 [Nmlp_3489] or NMLP_RS11845 [Nmlp_3490] or NMLP_RS12770 [Nmlp_3698] or NMLP_RS03970 [Nmlp_1828] or lpdA [Nmlp_2291] | -
MNXR31728_i: Isocitrate:NAD+ oxidoreductase (decarboxylating) | NAD(+) + isocitrate(3-) <=> NADH(2-) + CO(2) + 2-oxoglutarate | intracellular | 1.1.1.286, 1.1.1.41 | icd [Nmlp_2982] | -
MNXR59171_i: R00621 | 2 H(+) + 2-oxoglutarate + Thiamine diphosphate <=> CO(2) + 3-Carboxy-1-hydroxypropyl-ThPP | intracellular | 1.2.4.2 | NMLP_RS03970 [Nmlp_1828] or lpdA [Nmlp_2291] or NMLP_RS09975 [Nmlp_3098] or NMLP_RS10740 [Nmlp_3264] or NMLP_RS10745 [Nmlp_3265] or NMLP_RS11840 [Nmlp_3489] or NMLP_RS11845 [Nmlp_3490] or NMLP_RS12770 [Nmlp_3698] | -
MNXR59473_i: R03316 | [Dihydrolipoyllysine-residue succinyltransferase] S-succinyldihydrolipoyllysine + Thiamine diphosphate <=> 3-Carboxy-1-hydroxypropyl-ThPP + Enzyme N6-(lipoyl)lysine | intracellular | 1.2.4.2 | NMLP_RS03970 [Nmlp_1828] or lpdA [Nmlp_2291] or NMLP_RS09975 [Nmlp_3098] or NMLP_RS10740 [Nmlp_3264] or NMLP_RS10745 [Nmlp_3265] or NMLP_RS11840 [Nmlp_3489] or NMLP_RS11845 [Nmlp_3490] or NMLP_RS12770 [Nmlp_3698] | -
MNXR59470_i: R03270 | H(+) + [Dihydrolipoyllysine-residue acetyltransferase] S-acetyldihydrolipoyllysine + Thiamine diphosphate <=> 2-Hydroxyethyl-ThPP + Enzyme N6-(lipoyl)lysine | intracellular | 1.2.4.1 | NMLP_RS01075 [Nmlp_1216] or pdhA [Nmlp_1217] or pdhA [Nmlp_2303] or NMLP_RS01070 [Nmlp_1215] or NMLP_RS03970 [Nmlp_1828] or lpdA [Nmlp_2291] | -
MNXR59103_i: pyruvate:thiamin diphosphate acetaldehydetransferase (decarboxylating) | H(+) + H(+) + pyruvate + Thiamine diphosphate <=> CO(2) + 2-Hydroxyethyl-ThPP | intracellular | 1.2.4.1, 2.2.1.6, 4.1.1.1 | NMLP_RS01075 [Nmlp_1216] or pdhA [Nmlp_1217] or pdhA [Nmlp_2303] or ilvB [Nmlp_3166] or ilvN [Nmlp_3167] or NMLP_RS01070 [Nmlp_1215] or NMLP_RS03970 [Nmlp_1828] or lpdA [Nmlp_2291] | -
MNXR56605_i: pyruvate:ferredoxin 2-oxidoreductase (CoA-acetylating) | H(+) + CO(2) + reduced ferredoxin + acetyl-CoA(4-) <=> CoA + oxidized ferredoxin + pyruvate | intracellular | 1.2.7.-, 1.2.7.1 | NMLP_RS01070 [Nmlp_1215] or NMLP_RS01075 [Nmlp_1216] or pdhA [Nmlp_1217] or NMLP_RS03970 [Nmlp_1828] or lpdA [Nmlp_2291] or pdhA [Nmlp_2303] | -
MNXR4383_i: ATP:oxaloacetate carboxy-lyase (transphosphorylating;phosphoenolpyruvate-forming) | CO(2) + ADP + phosphoenolpyruvate <=> ATP + oxaloacetate | intracellular | 4.1.1.49 | ppc [Nmlp_1869] | -
MNXR1298_i: acetyl-CoA:oxaloacetate C-acetyltransferase (thioester-hydrolysing) | H2O + acetyl-CoA(4-) + oxaloacetate <=> H(+) + CoA + citrate | intracellular | 2.3.3.1, 2.3.3.3, 4.1.3.7 | citZ [Nmlp_3251] | -
MNXR443_i: citrate hydro-lyase (cis-aconitate-forming) | H2O + cis-aconitate(3-) <=> citrate | intracellular | 4.2.1.3, 4.2.1.4 | NMLP_RS13095 [Nmlp_3767] | -
MNXR389_i: acetyl-CoA:oxaloacetate C-acetyltransferase [(pro-S)-carboxymethyl-forming, ADP-phosphorylating] | CoA + citrate + ATP <=> acetyl-CoA(4-) + oxaloacetate + ADP + phosphate | intracellular | 2.3.3.8, 4.1.3.6 | citZ [Nmlp_3251] | -
MNXR15075_i: acetyl-CoA:enzyme N6-(dihydrolipoyl)lysine S-acetyltransferase | dihydrolipoylprotein + acetyl-CoA(4-) <=> CoA + [Dihydrolipoyllysine-residue acetyltransferase] S-acetyldihydrolipoyllysine | intracellular | 2.3.1.12 | NMLP_RS01070 [Nmlp_1215] or NMLP_RS01075 [Nmlp_1216] or pdhA [Nmlp_1217] or NMLP_RS03970 [Nmlp_1828] or lpdA [Nmlp_2291] or pdhA [Nmlp_2303] | -
MNXR3464_i: (S)-malate:NAD+ oxidoreductase | H(+) + NADH(2-) + oxaloacetate <=> NAD(+) + (S)-malate | intracellular | 1.1.1.299, 1.1.1.37, 1.1.1.38 | mdh [Nmlp_3935] | -
MNXR2338_i: (S)-malate hydro-lyase (fumarate-forming) | H2O + fumarate(2-) <=> (S)-malate | intracellular | 4.2.1.2 | NMLP_RS04845 [Nmlp_2013] | -
MNXR60456_i: enzyme N6-(dihydrolipoyl)lysine:NAD+ oxidoreductase | H(+) + NADH(2-) + Enzyme N6-(lipoyl)lysine <=> dihydrolipoylprotein + NAD(+) | intracellular | 1.8.1.4 | NMLP_RS03970 [Nmlp_1828] or lpdA [Nmlp_2291] or NMLP_RS09975 [Nmlp_3098] or NMLP_RS10740 [Nmlp_3264] or NMLP_RS10745 [Nmlp_3265] or NMLP_RS11840 [Nmlp_3489] or NMLP_RS11845 [Nmlp_3490] or NMLP_RS12770 [Nmlp_3698] or NMLP_RS01070 [Nmlp_1215] or NMLP_RS01075 [Nmlp_1216] or pdhA [Nmlp_1217] or pdhA [Nmlp_2303] | -
MNXR15076_i: succinyl-CoA:enzyme N6-(dihydrolipoyl)lysine S-succinyltransferase | dihydrolipoylprotein + succinyl-CoA(5-) <=> CoA + [Dihydrolipoyllysine-residue succinyltransferase] S-succinyldihydrolipoyllysine | intracellular | 2.3.1.61 | NMLP_RS03970 [Nmlp_1828] or lpdA [Nmlp_2291] or NMLP_RS09975 [Nmlp_3098] or NMLP_RS10740 [Nmlp_3264] or NMLP_RS10745 [Nmlp_3265] or NMLP_RS11840 [Nmlp_3489] or NMLP_RS11845 [Nmlp_3490] or NMLP_RS12770 [Nmlp_3698] | -
MNXR55831_i: GTP:oxaloacetate carboxy-lyase (adding GTP;phosphoenolpyruvate-forming) | H(+) + oxaloacetate + GTP <=> CO(2) + GDP(2-) + phosphoenolpyruvate | intracellular | 4.1.1.32 | ppc [Nmlp_1869] | -
MNXR57656_i: ITP:oxaloacetate carboxy-lyase (adding ITP; phosphoenolpyruvate-forming) | H(+) + CO(2) + phosphoenolpyruvate + IDP <=> ITP(3-) + oxaloacetate | intracellular | 4.1.1.32, 4.1.1.49 | ppc [Nmlp_1869] | -
MNXR59181_i: Succinate:CoA ligase (IDP-forming) | H(+) + phosphate + IDP + succinyl-CoA(5-) <=> CoA + succinate(2-) + ITP(3-) | intracellular | 6.2.1.4 | sucD [Nmlp_3304] or sucC [Nmlp_3305] | -
MNXR4958_i: Succinate:CoA ligase (ADP-forming) | ADP + phosphate + succinyl-CoA(5-) <=> CoA + succinate(2-) + ATP | intracellular | 6.2.1.4, 6.2.1.5 | sucD [Nmlp_3304] or sucC [Nmlp_3305] | -
MNXR55927_i: Succinate:CoA ligase (GDP-forming) | H(+) + CoA + succinate(2-) + GTP <=> GDP(2-) + phosphate + succinyl-CoA(5-) | intracellular | 6.2.1.4 | sucD [Nmlp_3304] or sucC [Nmlp_3305] | -
MNXR35686_i: Succinate:ubiquinone oxidoreductase | succinate(2-) + Ubiquinone <=> Ubiquinol + fumarate(2-) | intracellular | 1.3.5.1 | sdhC [Nmlp_1978] or NMLP_RS04670 [Nmlp_1979] or NMLP_RS04675 [Nmlp_1980] or NMLP_RS04680 [Nmlp_1981] or NMLP_RS11240 [Nmlp_3366] | -
MNXR35657_i: Isocitrate:NADP+ oxidoreductase | H(+) + oxalatosuccinate(3-) + NADPH <=> NADP(+) + isocitrate(3-) | intracellular | 1.1.1.42 | icd [Nmlp_2982] | -
MNXR30609_i: isocitrate hydro-lyase (cis-aconitate-forming) | H2O + cis-aconitate(3-) <=> isocitrate(3-) | intracellular | 4.2.1.3 | NMLP_RS13095 [Nmlp_3767] | -

Genes: NMLP_RS01075, pdhA, ilvB, ilvN, NMLP_RS01070, NMLP_RS03970, lpdA, NMLP_RS09975, NMLP_RS10740, NMLP_RS10745, NMLP_RS11840, NMLP_RS11845, NMLP_RS12770, sucD, sucC, icd, NMLP_RS04845, NMLP_RS13095, citZ, mdh, ppc, sdhC, NMLP_RS04670, NMLP_RS04675, NMLP_RS04680, NMLP_RS11240